Pyruvate metabolism in Lactobacillus taiwanensis
Subsystem of Lactobacillus taiwanensis strain 103a (Tjmoutinho/Lactobacillus), a genome-scale metabolic model of Lactobacillus taiwanensis. It holds 7 reactions and 9 genes.
The model file names no subsystems; reactions are grouped by the subsystem or pathway that their identifiers have in BiGG, VMH, KEGG or MetaCyc, so a group may be only a fragment of its pathway.

- 2 Cytochrome c3+ + D-Lactate ⇌ Pyruvate + 2 H+ + 2 Cytochrome c2+ in the cytosol. (R)-Lactate:ferricytochrome-c 2-oxidoreductase (EC 1.1.2.4), encoded by 508451_._26_._peg_._245.
- O2 + Phosphate + Pyruvate + H+ → CO2 + H2O2 + Acetylphosphate in the cytosol. Pyruvate:oxygen 2-oxidoreductase (phosphorylating) (EC 1.2.3.3), encoded by 508451_._26_._peg_._305.
- NAD + D-Lactate ⇌ NADH + Pyruvate + H+ in the cytosol. (R)-Lactate:NAD+ oxidoreductase (EC 1.1.1.28), encoded by 508451_._26_._peg_._245 or 508451_._26_._peg_._245.
- 2 Cytochrome c3+ + L-Lactate ⇌ Pyruvate + 2 H+ + 2 Cytochrome c2+ in the cytosol. (S)-Lactate:ferricytochrome-c 2-oxidoreductase (EC 1.1.2.3), encoded by 508451_._26_._peg_._342 or 508451_._26_._peg_._683 or 508451_._26_._peg_._838 or 508451_._26_._peg_._971.
- Phosphate + Oxaloacetate + H+ ⇌ H2O + CO2 + Phosphoenolpyruvate in the cytosol. phosphate:oxaloacetate carboxy-lyase (adding phosphate;phosphoenolpyruvate-forming) (EC 4.1.1.31), encoded by 508451_._26_._peg_._911.
- Oxaloacetate + H+ → CO2 + Pyruvate in the cytosol. oxaloacetate carboxy-lyase (pyruvate-forming) (EC 1.1.1.38, 1.1.1.40, 4.1.1.112), encoded by 508451_._26_._peg_._1510.
- L-Lactate ⇌ Formate + Acetaldehyde in the cytosol. (S)-lactate acetaldehyde-lyase (formate-forming) (EC 4.1.2.36), encoded by 508451_._26_._peg_._1302.

Genes: 508451_._26_._peg_._305, 508451_._26_._peg_._245, 508451_._26_._peg_._911, 508451_._26_._peg_._1510, 508451_._26_._peg_._342, 508451_._26_._peg_._683, 508451_._26_._peg_._838, 508451_._26_._peg_._971, 508451_._26_._peg_._1302